Nucleotide Metabolism in Anaerofustis stercorihominis DSM 17244
Subsystem of Anaerofustis stercorihominis DSM 17244 (cgj-tang/MAMBO_MCMC_run), a genome-scale metabolic model of Anaerofustis stercorihominis DSM 17244. It holds 3 reactions and 3 genes.
The model file names no subsystems; reactions are grouped by the subsystem or pathway that their identifiers have in BiGG, VMH, KEGG or MetaCyc, so a group may be only a fragment of its pathway.

1. adenylate kinase (Inorganic triphosphate) (ADK2), EC 2.7.4.3
   AMP + triphosphate(5-) <-> ADP + Diphosphate  (cytosol)
   Genes: 6666666.58838.peg.1964

2. Phosphoribosylaminoimidazole carboxylase (AIRC4), EC 4.1.1.21
   5-amino-1-(5-phospho-D-ribosyl)imidazole + ATP + Bicarbonate -> 5-amino-1-(5-phospho-D-ribosyl)imidazole-4-carboxylate + ADP + H+ + phosphate  (cytosol)
   Genes: 6666666.58838.peg.1073

3. CTP synthase (NH3) (CTPS1), EC 6.3.4.2
   ATP + Ammonium + UTP -> ADP + CTP + 2 H+ + phosphate  (cytosol)
   Genes: 6666666.58838.peg.2087